Cardiolipin Biosynthesis CL(15:1(11Z)/16:0/15:1(9Z)/16:0) (SMP0011162, PW012020)

Organism: Saccharomyces cerevisiae
Category: Metabolite Pathway / Metabolic

Description
The biosynthesis of cardiolipin (CL) begins in the endoplasmic reticulum. Glycerone phosphate interacts with an NADPH resulting in the release of NADP and glycerol 3-phosphate. Glycerol 3-phosphate reacts with glycerol-3-phosphate O-acyltransferase resulting in the release of 1-acyl-sn-glycerol 3-phosphate (lysophosphatidic acid or LysoPA). The resulting compound reacts with an acyl-CoA via lysophosphatidate acyltransferase, resulting in the release of a phosphatidic acid (PA or 1,2-diacyl-sn-glycerol 3-phosphate). Phosphatidic acid is transported to the mitochondrial outer membrane. Once in, it gets transported into the mitochondrial inner membrane. The phosphatidic acid reacts with cytidine triphosphate through a phosphatidate cytidyltransferase resulting in the release of a CDP-diacylglycerol (CDP-DG). The resulting compound reacts with a glycerol 3-phosphate through a CDP-diacylglycerol-glycerol-3-phosphate 3-phosphatidyltransferase resulting in the release of cytidine monophosphate and phosphatidylglycerophosphate (PGP). PGP reacts with phosphatidylglycerophosphatase GEP4 resulting in the release of phosphatidylglycerol (PG). PG reacts with a CDP-DG through a cardiolipin synthase resulting in the release of CL and cytidine monophosphate. Cardiolipin remodelling begins with the removal of an acyl chain to form 1-monolysocardiolipin (1-MLCL) via the lipase Cld1p. This is followed by the enzyme Taz1p transferring an acyl chain from a phospholipid (e.g. phosphatidylcholine) to reform cardiolipin.

Reactions
1. Hydrogen Ion + Glycerone phosphate + NADPH => NADP + Glycerol 3-phosphate
2. (2E)-Hexadecenoyl-CoA + Glycerol 3-phosphate => Coenzyme A + 1-palmitoylglycerol 3-phosphate; catalysed by Glycerol-3-phosphate O-acyltransferase (GPT2, SCT1)
3. Palmityl-CoA + 1-palmitoylglycerol 3-phosphate => Coenzyme A + PA(15:1(11Z)/16:0); catalysed by oleoyl-CoA: lysophosphatidate acyltransferase (LOA1, ALE1, TGL4, SLC1, TGL5)
4. Transport: PA(15:1(11Z)/16:0) [Mitochondrial Outer Membrane] => PA(15:1(11Z)/16:0) [Inner Membrane]; transporter: Ups1/Mdm35p heterodimer (UPS1, MDM35)
5. Transport: PA(15:1(11Z)/16:0) [Endoplasmic Reticulum] => PA(15:1(11Z)/16:0) [Mitochondrial Outer Membrane]; transporter: ERMES COMPLEX (MMM1, MDM12, MDM10, MDM34)
6. PA(15:1(11Z)/16:0) + Cytidine triphosphate + Hydrogen Ion => CDP-DG(15:1(11Z)/16:0) + Pyrophosphate; catalysed by Phosphatidate cytidylyltransferase (CDS1, TAM41); EC 2.7.7.41
7. CDP-DG(15:1(11Z)/16:0) + Glycerol 3-phosphate => Cytidine monophosphate + Hydrogen Ion + PGP(15:1(11Z)/16:0); catalysed by CDP-diacylglycerol--glycerol-3-phosphate 3-phosphatidyltransferase (PGS1); EC 2.7.8.5
8. Water + PGP(15:1(11Z)/16:0) => PG(15:1(11Z)/16:0) + Phosphate; catalysed by Phosphatidylglycerophosphatase GEP4, mitochondrial (GEP4); EC 3.1.3.27
9. PG(15:1(11Z)/16:0) + CDP-DG(15:1(9Z)/16:0) => Cytidine monophosphate + Hydrogen Ion + CL(15:1(11Z)/16:0/15:1(9Z)/16:0); catalysed by Cardiolipin synthase (CMP-forming) (CRD1); EC 2.7.8.41
10. CL(15:1(11Z)/16:0/15:1(9Z)/16:0) => CL(15:1(11Z)/16:0/15:1(9Z)/16:0) (the change is not specified)
11. CL(15:1(11Z)/16:0/15:1(9Z)/16:0) => 1-MLCL(0:0/16:0/16:0/16:0); catalysed by lipase Cldp1 (CENPK1137D_3078)
12. 1-MLCL(0:0/16:0/16:0/16:0) => 2-MLCL(16:0/16:0/16:0/0:0)
13. 2-MLCL(16:0/16:0/16:0/0:0) => 2-MLCL(16:0/16:0/16:0/0:0) (the change is not specified)
14. 2-MLCL(16:0/16:0/16:0/0:0) => CL(15:1(11Z)/16:0/15:1(9Z)/16:0); catalysed by transacylase Taz1p (CENPK1137D_1833)

Proteins
Glycerol-3-phosphate O-acyltransferase 2 (GPT2, P36148); Glycerol-3-phosphate O-acyltransferase 1 (SCT1, P32784); acyl-CoA:lyso-phospholipid acyltransferase (ALE1, Q08548); Probable 1-acyl-sn-glycerol-3-phosphate acyltransferase (SLC1, P33333); Lipase 4 (TGL4, P36165); Lysophosphatidic acid:oleoyl-CoA acyltransferase 1 (LOA1, Q06508); Lipase 5 (TGL5, Q12043); CDP-diacylglycerol--glycerol-3-phosphate 3-phosphatidyltransferase (PGS1, P25578); Phosphatidate cytidylyltransferase, mitochondrial (TAM41, P53230); Phosphatidylglycerophosphatase GEP4, mitochondrial (GEP4, P38812); Protein UPS1, mitochondrial (UPS1, Q05776); Mitochondrial distribution and morphology protein 34 (MDM34, P53083); Phosphatidate cytidylyltransferase (CDS1, P38221); Mitochondrial distribution and morphology protein 35 (MDM35, O60200); Maintenance of mitochondrial morphology protein 1 (MMM1, P41800); Mitochondrial distribution and morphology protein 10 (MDM10, P18409); Mitochondrial distribution and morphology protein 12 (MDM12, Q92328); Cardiolipin synthase (CMP-forming) (CRD1, Q07560); lipase Cldp1 (CENPK1137D_3078, N1P9W4); transacylase Taz1p (CENPK1137D_1833, N1NWI7)

Metabolites
(2E)-Hexadecenoyl-CoA; 1-MLCL(0:0/16:0/16:0/16:0); 1-palmitoylglycerol 3-phosphate; 2-MLCL(16:0/16:0/16:0/0:0); CDP-DG(15:1(11Z)/16:0); CDP-DG(15:1(9Z)/16:0); CL(15:1(11Z)/16:0/15:1(9Z)/16:0); Coenzyme A; Cytidine monophosphate; Cytidine triphosphate; Glycerol 3-phosphate; Glycerone phosphate; Hydrogen Ion; NADP; NADPH; PA(15:1(11Z)/16:0); PG(15:1(11Z)/16:0); PGP(15:1(11Z)/16:0); Palmityl-CoA; Phosphate; Pyrophosphate; Water

References
PMID 8196651, PMID 7961476, PMID 15210723, PMID 7476212, PMID 8789261, PMID 9169874, PMID 11544256, PMID 8196765, PMID 24374639, PMID 7608137, PMID 1332308, PMID 8972579, PMID 8203164